Published model iMM1415: Cysteine Metabolism
Organism: Mus musculus
21 reactions and 12 genes.
The model file names no subsystems; reactions are grouped by the subsystem or pathway that their identifiers have in BiGG, VMH, KEGG or MetaCyc, so a group may be only a fragment of its pathway.

1. 3-sulfino-alanine transaminase (irreversible), EC 2.6.1.1
   3-Sulfino-L-alanine + 2-Oxoglutarate + H+ -> 3-Sulfinopyruvate + L-Glutamate  (cytosol)
   Genes: Got1

2. 3-sulfinopyruvate hydrolase (spotaneous reaction), EC 3.13.1
   3-Sulfinopyruvate + H2O -> H+ + Pyruvate + Sulfite  (cytosol)

3. Sulfite oxidase, EC 1.8.2.1
   2 Ferricytochrome c [mitochondria] + H2O [cytosol] + Sulfite [cytosol] -> 2 Ferrocytochrome C [mitochondria] + 2 H+ [cytosol] + Sulfate [cytosol]
   Genes: Suox

4. Cysteine transaminase, EC 2.6.1.1, 2.6.1.3
   2-Oxoglutarate + L-Cysteine <-> L-Glutamate + Mercaptopyruvate  (cytosol)
   Genes: Got1

5. L-Cysteate:2-oxoglutarate aminotransferase, EC 2.6.1.1
   L-Cysteate + 2-Oxoglutarate <-> 3-Sulfopyruvate + L-Glutamate  (cytosol)
   Genes: Got1

6. L-sulfolactate dehydrogenase (NAD+), EC 1.1.1.310
   NAD+ + Sl L c <-> 3-Sulfopyruvate + H+ + NADH  (cytosol)
   Genes: Mdh1 or Mdh1b

7. 3-mercaptopyruvate sulfurtransferase, EC 2.8.1.2
   Hydrogen cyanide + Mercaptopyruvate -> H+ + Pyruvate + Thiocyanate  (cytosol)
   Genes: Mpst

8. 3-sulfino-alanine transaminase (irreversible), mitochondrial, EC 2.6.1.1
   3-Sulfino-L-alanine + 2-Oxoglutarate + H+ -> 3-Sulfinopyruvate + L-Glutamate  (mitochondria)
   Genes: Got2

9. 3-sulfinopyruvate hydrolase (spotaneous reaction), mitochondrial, EC 3.13.1
   3-Sulfinopyruvate + H2O -> H+ + Pyruvate + Sulfite  (mitochondria)

10. L-Cysteine:2-oxoglutarate aminotransferase, EC 2.6.1.1, 2.6.1.3
   2-Oxoglutarate + L-Cysteine <-> L-Glutamate + Mercaptopyruvate  (mitochondria)
   Genes: Got2

11. Aspartate aminotransferase, cysteate forming, mitochondria, EC 2.6.1.1
   L-Cysteate + 2-Oxoglutarate <-> 3-Sulfopyruvate + L-Glutamate  (mitochondria)
   Genes: Got2

12. L-sulfolactate dehydrogenase (NAD+), mitochondrial, EC 1.1.1.310
   NAD+ + Sl L c <-> 3-Sulfopyruvate + H+ + NADH  (mitochondria)
   Genes: Mdh2

13. Adenylyl-sulfate kinase, EC 2.7.1.25
   Adenosine 5'-phosphosulfate + ATP C10H12N5O13P3 -> ADP C10H12N5O10P2 + H+ + 3'-Phosphoadenylyl sulfate  (cytosol)
   Genes: Papss2 or Papss1

14. 2-Aminoacrylate sulfotransferase
   2-Aminoacrylate + NADPH + 3'-Phosphoadenylyl sulfate -> L-Cysteate + NADP+ + Adenosine 3',5'-bisphosphate  (cytosol)

15. 3',5'-bisphosphate nucleotidase, EC 3.1.3.7, 3.1.3.97
   H2O + Adenosine 3',5'-bisphosphate -> AMP C10H12N5O7P + Phosphate  (cytosol)
   Genes: Bpnt1

16. Alanyl aminopeptidase (cys-gly), EC 3.4.11.1, 3.4.11.2, 3.4.11.23
   Cys Gly C5H10N2O3S + H2O -> L-Cysteine + Glycine  (cytosol)
   Genes: Anpep

17. Glutathione:cystine oxidoreductase, EC 1.8.4.4
   Lcystin + 2 Reduced glutathione <-> 2 L-Cysteine + Oxidized glutathione  (cytosol)

18. 3-mercaptolactate:cysteine reductase
   L-Cysteine + 3-Mercaptolactate + NAD+ -> H+ + 3-mercaptolactate-cysteine disulfide + NADH  (cytosol)

19. Cyanide sulfurtransferase, mitochondrial, EC 2.8.1.1
   Hydrogen cyanide + Thiosulfate -> H+ + Sulfite + Thiocyanate  (mitochondria)
   Genes: Tst

20. L-Cystine Lysteine-lyase (deaminating), EC 4.4.1.1, 4.4.1.8, 4.4.1.
   Lcystin + H2O -> Ammonium + Pyruvate + Thiocysteine  (cytosol)

21. L-sulfolactate transport (cytosol to extracellular)
   Sl L c [cytosol] -> Sl L c [extracellular]